AGORA2 Pseudomonas aeruginosa 39016: Taurine and hypotaurine metabolism
Organism: Pseudomonas aeruginosa 39016
3 reactions and 4 genes.
Reactions are grouped by the subsystem they have in other AGORA2 strains.

1. 3-Sulfoalanine Carboxy-Lyase, EC 4.1.1.15, 4.1.1.29
   L-cysteate(1-) + H+ => CO2 + Taurine  (cytoplasm)
   Genes: WP_003095365.1
   Rhea 25224; KEGG R01682; MetaNetX MNXR101032

2. L-arginine:taurine amidinotransferase
   L-arginine + Taurine <=> Ornithine + Taurocyamine  (cytoplasm)
   Genes: PA39016_RS16495 or WP_003090868.1

3. Hypotaurine:NAD+ Oxidoreductase
   H2O + Hypotaurine + NAD+ <=> H+ + NADH + Taurine  (cytoplasm)
   Genes: WP_003088643.1
   MetaNetX MNXR105333

Genes: WP_003095365.1, PA39016_RS16495, WP_003090868.1, WP_003088643.1